BbovisT2Bo (maureencarey/paradigm): Transport, Inner Membrane
Organism: an organism or community that the file does not name
9 reactions and 3 genes.
The model file names no subsystems; reactions are grouped by the subsystem or pathway that their identifiers have in BiGG, VMH, KEGG or MetaCyc, so a group may be only a fragment of its pathway.

1. Salmochelin S4 transport via ABC system periplasm (SALCHS4abcpp)
   ATP [cytosol] + H2O [cytosol] + Salmochelin-S4 [cytosol] => ADP [cytosol] + H+ [cytosol] + Phosphate [cytosol] + Salmochelin-S4 [periplasm]
   Genes: BBOV_I003180-t26_1-p1
   MetaNetX MNXR104260

2. Phosphatidylserine transport via ABC system (n-C14:0, periplasm) (PS140abcpp)
   ATP [cytosol] + H2O [cytosol] + Phosphatidylserine (ditetradecanoyl, n-C14:0) [cytosol] => ADP [cytosol] + H+ [cytosol] + Phosphate [cytosol] + Phosphatidylserine (ditetradecanoyl, n-C14:0) [periplasm]
   Genes: BBOV_III004900-t26_1-p1
   MetaNetX MNXR103219

3. Phosphatidylserine transport via ABC system (n-C18:0, periplasm) (PS180abcpp)
   ATP [cytosol] + H2O [cytosol] + Phosphatidylserine (dioctadecanoyl, n-C18:0) [cytosol] => ADP [cytosol] + H+ [cytosol] + Phosphate [cytosol] + Phosphatidylserine (dioctadecanoyl, n-C18:0) [periplasm]
   Genes: BBOV_III004900-t26_1-p1
   MetaNetX MNXR103223

4. Phosphatidylserine transport via ABC system (n-C14:1, periplasm) (PS141abcpp)
   ATP [cytosol] + H2O [cytosol] + Phosphatidylserine (ditetradec-7-enoyl, n-C14:1) [cytosol] => ADP [cytosol] + H+ [cytosol] + Phosphate [cytosol] + Phosphatidylserine (ditetradec-7-enoyl, n-C14:1) [periplasm]
   Genes: BBOV_III004900-t26_1-p1
   MetaNetX MNXR103220

5. Phosphatidylserine transport via ABC system (n-C16:1, periplasm) (PS161abcpp)
   ATP [cytosol] + H2O [cytosol] + Phosphatidylserine (dihexadec-9-enoyl, n-C16:1) [cytosol] => ADP [cytosol] + H+ [cytosol] + Phosphate [cytosol] + Phosphatidylserine (dihexadec-9-enoyl, n-C16:1) [periplasm]
   Genes: BBOV_III004900-t26_1-p1
   MetaNetX MNXR103222

6. Formate transport via diffusion (cytoplasm to periplasm) (FORtppi)
   Formate [cytosol] => Formate [periplasm]
   Genes: BBOV_I000410-t26_1-p1
   Rhea 29680, 29682; MetaNetX MNXR99620

7. Phosphatidylserine transport via ABC system (n-C12:0, periplasm) (PS120abcpp)
   ATP [cytosol] + H2O [cytosol] + Phosphatidylserine (didodecanoyl, n-C12:0) [cytosol] => ADP [cytosol] + H+ [cytosol] + Phosphate [cytosol] + Phosphatidylserine (didodecanoyl, n-C12:0) [periplasm]
   Genes: BBOV_III004900-t26_1-p1
   MetaNetX MNXR103218

8. Phosphatidylserine transport via ABC system (n-C16:0, periplasm) (PS160abcpp)
   ATP [cytosol] + H2O [cytosol] + Phosphatidylserine (dihexadecanoyl, n-C16:0) [cytosol] => ADP [cytosol] + H+ [cytosol] + Phosphate [cytosol] + Phosphatidylserine (dihexadecanoyl, n-C16:0) [periplasm]
   Genes: BBOV_III004900-t26_1-p1
   MetaNetX MNXR103221

9. Phosphatidylserine transport via ABC system (n-C18:1, periplasm) (PS181abcpp)
   ATP [cytosol] + H2O [cytosol] + Phosphatidylserine (dioctadec-11-enoyl, n-C18:1) [cytosol] => ADP [cytosol] + H+ [cytosol] + Phosphate [cytosol] + Phosphatidylserine (dioctadec-11-enoyl, n-C18:1) [periplasm]
   Genes: BBOV_III004900-t26_1-p1
   MetaNetX MNXR103224